One subsystem of AGORA2 Enterococcus faecium 1231408, a genome-scale metabolic model of Enterococcus faecium 1231408, version 2.01: 14 reactions and 26 genes.

1. 1,4-beta-D-Glucan glucohydrolase, EC 3.2.1.21
   cellobiose + H2O -> 2 D-glucose  (cytosol)
   Genes: WP_002312121.1 or EFUG_RS15540 or EFUG_RS14335 or WP_002312688.1 or EFUG_RS09955 or EFUG_RS09945 or EFUG_RS07000

2. Dextrin 6-alpha-D-glucanohydrolase
   5 H2O + starch, structure 1 (1,6-{7[1,4-Glc], 4[1,4-Glc]}) <-> 1,4-alpha-D-glucan + 5 D-glucose  (cytosol)
   Genes: E6A31_RS11965 [WP_002286026.1]

3. D Glucose 1 phosphate D glucose 1 phosphate 6 phosphotransferase
   2 D-Glucose 1-phosphate + H+ <-> Alpha-D-Glucose 1,6-bisphosphate + D-glucose  (cytosol)
   Genes: WP_002309726.1

4. beta-glucosidase (methyl-alpha-D-glucoside), EC 3.2.1.21
   H2O + alpha-Methyl-D-glucoside <-> D-glucose + methanol  (cytosol)
   Genes: WP_002312121.1 or EFUG_RS15540 or EFUG_RS14335 or WP_002312688.1 or EFUG_RS09955 or EFUG_RS07000 or EFUG_RS09945

5. beta-glucosidase, EC 3.2.1.21
   H2O + beta-Methylglucoside <-> D-glucose + methanol  (cytosol)
   Genes: EFUG_RS15540 or WP_002312121.1 or EFUG_RS14335 or WP_002312688.1 or EFUG_RS09955 or EFUG_RS09945 or EFUG_RS07000

6. Maltose phosphorylase, EC 2.4.1.8
   Maltose + phosphate <-> beta D-Glucose 1-phosphate + D-glucose  (cytosol)
   Genes: (EFUG_RS14755 or EFUG_RS16005) and (EFUG_RS14755 or EFUG_RS16005 or WP_002312772.1)

7. alpha,alpha-Trehalose:orthophosphate beta-D-glucosyltransferase, EC 2.4.1.64
   phosphate + Trehalose <-> beta D-Glucose 1-phosphate + D-glucose  (cytosol)
   Genes: (WP_002312772.1 or EFUG_RS14755 or EFUG_RS16005) and (EFUG_RS16005 or EFUG_RS14755)

8. Sucrose:sucrose 1F-beta-D-fructosyltransferase
   2 Sucrose <-> 1F-beta-D-Fructosylsucrose + D-glucose  (cytosol)
   Genes: E6A31_RS10735 [WP_002287304.1] or EFUG_RS15215

9. 3 phospho D glyceroyl phosphate alpha D glucose 1 phosphate 6 phosphotransferase
   3-Phospho-D-glyceroyl phosphate + D-Glucose 1-phosphate -> 3-Phospho-D-glycerate + Alpha-D-Glucose 1,6-bisphosphate  (cytosol)
   Genes: pfkA [WP_002304759.1] or EFUG_RS13955

10. Alpha-Glucosidase, EC 3.2.1.20
   H2O + Maltose -> 2 D-glucose  (cytosol)
   Genes: (E6A31_RS06595 [WP_002303818.1] or EFUG_RS08565 or WP_002312731.1) or (EFUG_RS18435 or E6A31_RS12080 [WP_002285985.1])

11. maltose-6-phosphate hydrolase, EC 3.2.1.122
   H2O + Maltose 6-phosphate -> D-Glucose 6-phosphate + D-glucose  (cytosol)
   Genes: EFUG_RS06780 or WP_002303716.1

12. maltose O-acetyltransferase, EC 2.3.1.79
   Acetyl-CoA + Maltose <-> Acetyl-maltose + CoA  (cytosol)
   Genes: EFUG_RS12230

13. trehalose-6-phosphate hydrolase, EC 3.2.1.93
   H2O + alpha,alpha-Trehalose 6-phosphate -> D-Glucose 6-phosphate + D-glucose  (cytosol)
   Genes: EFUG_RS14945

14. Alpha, Alpha-Trehalase, EC 3.2.1.28
   H2O + Trehalose -> 2 D-glucose  (cytosol)
   Genes: EFUG_RS18195

Subsystem: Starch and sucrose metabolism